654.213 (emmamglass/ProbioticsAndWomensHealth): Porphyrin and chlorophyll metabolism
Organism: Aeromonas veronii
30 reactions and 41 genes.
The model file names no subsystems; reactions are grouped by the subsystem or pathway that their identifiers have in BiGG, VMH, KEGG or MetaCyc, so a group may be only a fragment of its pathway.
The model names genes by KEGG entries, such as avr:B565_0757. These are probably homologs, not this organism's own genes.

- UroporphyrinogenI + 4 H+ => CoproporphyrinogenI + 4 CO2 in the cytosol. RXN-10642 (EC 4.1.1.37), encoded by avr:B565_0757.
- O2 + 4 H+ + 4 Fe2+ <=> 4 fe3 + 2 H2O in the cytosol. Ferroxidase, Iron Ii:Oxygen Oxidoreductase (EC 1.16.3.1), encoded by avr:B565_0466 or mgy:MGMSRv2__0909 or saci:Sinac_7157.
- Precorrin 3B + S-Adenosyl-L-methionine <=> Precorrin 4 + S-Adenosyl-homocysteine + 2 H+ in the cytosol. S-Adenosyl-L-methionine:precorrin-3B C17-methyltransferase (EC 2.1.1.131), encoded by ful:C4N20_15045.
- UroporphyrinogenIII + 2 S-Adenosyl-L-methionine <=> 2 S-Adenosyl-homocysteine + H+ + Precorrin 2 in the cytosol. Uroporphyrinogen Methyltransferase (EC 2.1.1.107), encoded by avr:B565_0089 or avo:AMS64_04680 or avr:B565_0276 or avo:AMS64_11495.
- Cobalt-precorrin 3 + S-Adenosyl-L-methionine <=> Cobalt-precorrin 4 + S-Adenosyl-homocysteine + H+ in the cytosol. precorrin-3B C17-methyltransferase (EC 2.1.1.131), encoded by ful:C4N20_15045.
- Cobalt-precorrin 5B + S-Adenosyl-L-methionine <=> Cobalt-precorrin 6 + S-Adenosyl-homocysteine + H+ in the cytosol. S-Adenosyl-L-Methionine:Cobalt-Precorrin-5B (C1)-Methyltransferase (EC 2.1.1.195), encoded by pth:PTH_0951 or fpa:FPR_29210 or fpr:FP2_02770.
- S-Adenosyl-L-methionine + H+ + Mg-protoporphyrin IX <=> Mg-Protoporphyrin IX 13-monomethyl ester + S-Adenosyl-homocysteine in the cytosol. Magnesium Protoporphyrin Ix Methyltransferase (EC 2.1.1.11), encoded by paa:Paes_1975.
- Precorrin 5 + H2O + S-Adenosyl-L-methionine <=> Precorrin 6A + S-Adenosyl-homocysteine + Acetate + 2 H+ in the cytosol. Precorrin 5 <=> Precorrin 6X (EC 2.1.1.152), encoded by mbry:B1812_16085.
- Precorrin 2 + NAD <=> Sirohydrochlorin + NADH + 2 H+ in the cytosol. S-Adenosyl-L-methionine:uroporphyrin-III C-methyltransferase (EC 1.3.1.76), encoded by avr:B565_0089 or avo:AMS64_04680 or avo:AMS64_11495.
- Fe2+ + Sirohydrochlorin <=> Siroheme + 2 H+ in the cytosol. Sirohydrochlorin Ferrochelatase (EC 4.99.1.4), encoded by avr:B565_0089 or avo:AMS64_04680 or avo:AMS64_11495.
- Co2+ + Sirohydrochlorin <=> Cobalt-precorrin 2 + 2 H+ in the cytosol. Anaerobic Cobalt Chelatase (EC 4.99.1.3), encoded by kal:KALB_1452 or lgo:JCM16774_2166.
- L-Glutamate1-semialdehyde <=> 5-Aminolevulinate in the cytosol. (S)-4-Amino-5-oxopentanoate 4,5-aminomutase (EC 5.4.3.8), encoded by adh:CK627_22040 or snr:SNOUR_37845 or avo:AMS64_15055 or rsb:RS694_17710.
- 2 5-Aminolevulinate => 2 H2O + H+ + Porphobilinogen in the cytosol. 5-Aminolevulinate hydro-lyase(adding 5-aminolevulinate and (EC 4.2.1.24), encoded by avo:AMS64_00715.
- 4 Porphobilinogen + H2O => Hydroxymethylbilane + 4 NH3 in the cytosol. (4-[2-carboxyethyl]-3-[carboxymethyl]pyrrol-2-yl)methyltransferase (hydrolysing) (EC 2.5.1.61, 4.3.1.8), encoded by avr:B565_0278.
- Hydroxymethylbilane <=> H2O + UroporphyrinogenIII in the cytosol. Hydroxymethylbilane hydro-lyase(cyclizing) (EC 4.2.1.75), encoded by avo:AMS64_02685.
- 4 H+ + UroporphyrinogenIII => CoproporphyrinogenIII + 4 CO2 in the cytosol. Uroporphyrinogen Iii Decarboxylase (EC 4.1.1.37), encoded by avr:B565_0757.
- O2 + 2 H+ + CoproporphyrinogenIII => ProtoporphyrinogenIX + 2 H2O + 2 CO2 in the cytosol. Coproporphyrinogen Iii Oxidase (EC 1.3.3.3), encoded by avr:B565_3803.
- 2 S-Adenosyl-L-methionine + CoproporphyrinogenIII <=> 2 5'-Deoxyadenosine + 2 CO2 + 2 L-Methionine + ProtoporphyrinogenIX in the cytosol. Coproporphyrinogen-Iii:S-Adenosyl-L-Methionine Oxidoreductase(Decarboxylating) (EC 1.3.98.3, 1.3.99.22), encoded by csr:Cspa_c34350 or mox:DAMO_2121 or sti:Sthe_2394 or shi:Shel_10300 or sur:STAUR_8027 or avr:B565_3796.
- ProtoporphyrinogenIX + 3 mql7 <=> Protoporphyrin + 3 Menaquinol in the cytosol. protoporphyrinogen IX:menaquinone oxidoreductase (EC 1.3.5.3), encoded by avr:B565_3929.
- Mg + Protoporphyrin + H2O + ATP <=> Mg-protoporphyrin IX + ADP + Phosphate + 3 H+ in the cytosol. Magnesium-protoporphyrin IX chelatase (EC 6.6.1.1), encoded by pns:A9D12_01245 or mka:MK0192.
- Protoporphyrin + Fe2+ <=> Heme + 2 H+ in the cytosol. FCLT (EC 4.99.1.1), encoded by avr:B565_2269.
- (R)-1-Aminopropan-2-yl phosphate + Adenosylcobyric acid + ATP <=> Adenosyl cobinamide phosphate + ADP + Phosphate + H+ in the cytosol. Adenosylcobinamide-Phosphate Synthase (EC 6.3.1.10), encoded by avr:B565_1464 or thv:ADU37_CDS17790.
- 1-Aminopropan-2-ol + ATP + Adenosylcobyric acid <=> Adenosyl cobinamide + ADP + Phosphate + H+ in the cytosol. adenosylcobyric acid:(R)-1-aminopropan-2-ol ligase (ADP-forming) (EC 6.3.1.10), encoded by avr:B565_1464 or thv:ADU37_CDS17790.
- Cobinamide + ATP <=> Triphosphate + Adenosyl cobinamide in the cytosol. ATP:cobinamide Cobeta-adenosyltransferase (EC 2.5.1.17), encoded by avo:AMS64_14245 or avo:AMS64_01635.
- Cob(I)yrinate diamide + ATP <=> Adenosyl cobyrinate diamide + Triphosphate in the cytosol. ATP:cob(I)yrinic acid-a,c-diamide Cobeta-adenosyltransferase (EC 2.5.1.17), encoded by avo:AMS64_14245 or avo:AMS64_01635.
- Cbl + ATP <=> Calomide + Triphosphate in the cytosol. Atp:Cob(I)Alamin Co-Beta-Adenosyltransferase (EC 2.5.1.17), encoded by avo:AMS64_14245 or avo:AMS64_01635.
- alpha-Ribazole 5'-phosphate + H2O => alpha-Ribazole + Phosphate in the cytosol. alpha-ribazole 5-phosphate phosphatase (EC 3.1.3.73), encoded by kre:GWK63_00375.
- 2 Vitamin B12r + 2 H2O + NAD + H+ <=> 2 Aquacobalamin + NADH in the cytosol. NADH:cob(III)alamine oxidoreductase (EC 1.16.1.3), encoded by avo:AMS64_00790.
- Cobalt-precorrin 8 <=> Cobyrinate + H+ in the cytosol. precorrin-8X methylmutase (EC 5.4.1.2, 5.4.99.60), encoded by non:NOS3756_35290.
- Precorrin 8 + 3 H+ <=> Hydrogenobyrinate in the cytosol. Precorrin 8X 11,12-methylmutase (EC 5.4.1.2, 5.4.99.61), encoded by non:NOS3756_35290.

Genes: pns:A9D12_01245, mka:MK0192, avr:B565_0089, avo:AMS64_04680, avo:AMS64_11495, avr:B565_0276, avr:B565_0757, avr:B565_0466, mgy:MGMSRv2__0909, saci:Sinac_7157, ful:C4N20_15045, pth:PTH_0951, fpa:FPR_29210, fpr:FP2_02770, paa:Paes_1975, adh:CK627_22040, snr:SNOUR_37845, avo:AMS64_15055, rsb:RS694_17710, avr:B565_3803, csr:Cspa_c34350, mox:DAMO_2121, sti:Sthe_2394, shi:Shel_10300, sur:STAUR_8027, avr:B565_3796, mbry:B1812_16085, avr:B565_1464, thv:ADU37_CDS17790, avo:AMS64_14245, avo:AMS64_01635, avr:B565_0278, kal:KALB_1452, lgo:JCM16774_2166, avr:B565_3929, kre:GWK63_00375, avo:AMS64_02685, avo:AMS64_00790, avo:AMS64_00715, avr:B565_2269, non:NOS3756_35290